A KEGG organism pathway
Organism: Dactylosporangium aurantiacum (Prokaryotes > Bacteria > Actinomycetota > Dactylosporangium)
Derived from the reference map by orthology, which does not show that the pathway is active here.

Reaction sequence 1
1. beta-D-Glucose 6-phosphate => D-Glucono-1,5-lactone 6-phosphate. beta-D-Glucose 6-phosphate + NADP+ <=> D-Glucono-1,5-lactone 6-phosphate + NADPH + H+ (R02736, EC 1.1.1.363, 1.1.1.49). Catalysed by glucose-6-phosphate 1-dehydrogenase: Daura_09530, Daura_25785, zwf (Daura_38710). Alternatively: beta-D-Glucose 6-phosphate + NAD+ <=> D-Glucono-1,5-lactone 6-phosphate + NADH + H+ (R10907, EC 1.1.1.363). Catalysed by glucose-6-phosphate 1-dehydrogenase: Daura_09530, Daura_25785, zwf.
2. D-Glucono-1,5-lactone 6-phosphate => 6-Phospho-D-gluconate. D-Glucono-1,5-lactone 6-phosphate + H2O <=> 6-Phospho-D-gluconate (R02035, EC 3.1.1.31). Catalysed by 6-phosphogluconolactonase: pgl (Daura_09520).
3. 6-Phospho-D-gluconate => D-Ribulose 5-phosphate. 6-Phospho-D-gluconate + NADP+ <=> D-Ribulose 5-phosphate + CO2 + NADPH + H+ (R01528, EC 1.1.1.44). Catalysed by 6-phosphogluconate dehydrogenase: gnd (Daura_00015), gndA (Daura_38860). Alternatively: 6-Phospho-D-gluconate + NAD+ <=> D-Ribulose 5-phosphate + CO2 + NADH + H+ (R10221, EC 1.1.1.343). Catalysed by 6-phosphogluconate dehydrogenase: gnd, gndA.
4. D-Ribulose 5-phosphate <=> D-Xylulose 5-phosphate (R01529, EC 5.1.3.1). Catalysed by ribulose-phosphate 3-epimerase: rpe (Daura_40660).
5. From the product of step 3: D-Ribulose 5-phosphate <=> D-Ribose 5-phosphate. D-Ribose 5-phosphate <=> D-Ribulose 5-phosphate (R01056, EC 5.3.1.6). Catalysed by ribose 5-phosphate isomerase B: Daura_12725, Daura_45995.
6. D-Ribose 5-phosphate + D-Xylulose 5-phosphate <=> Sedoheptulose 7-phosphate + D-Glyceraldehyde 3-phosphate. Sedoheptulose 7-phosphate + D-Glyceraldehyde 3-phosphate <=> D-Ribose 5-phosphate + D-Xylulose 5-phosphate (R01641, EC 2.2.1.1). Catalysed by transketolase: Daura_09545, Daura_16030.
7. Sedoheptulose 7-phosphate + D-Glyceraldehyde 3-phosphate <=> D-Erythrose 4-phosphate + D-Fructose 6-phosphate (R08575, EC 2.2.1.2). Catalysed by transaldolase: tal (Daura_09540).
8. D-Erythrose 4-phosphate + D-Xylulose 5-phosphate <=> D-Fructose 6-phosphate + D-Glyceraldehyde 3-phosphate. D-Fructose 6-phosphate + D-Glyceraldehyde 3-phosphate <=> D-Erythrose 4-phosphate + D-Xylulose 5-phosphate (R01067, EC 2.2.1.1). Catalysed by transketolase: Daura_09545, Daura_16030.
9. D-Fructose 6-phosphate <=> alpha-D-Glucose 6-phosphate. alpha-D-Glucose 6-phosphate <=> D-Fructose 6-phosphate (R13199, EC 5.3.1.9). Catalysed by glucose-6-phosphate isomerase: pgi (Daura_15005).
10. alpha-D-Glucose 6-phosphate <=> beta-D-Glucose 6-phosphate (R02739, EC 5.3.1.9). Catalysed by glucose-6-phosphate isomerase: pgi.

Reaction sequence 2
1. alpha-D-Glucose => alpha-D-Glucose 6-phosphate. ATP + alpha-D-Glucose <=> ADP + alpha-D-Glucose 6-phosphate (R01786, EC 2.7.1.2). Catalysed by glucokinase: Daura_02390, Daura_19155, Daura_35985, Daura_43060. Alternatively: Polyphosphate + alpha-D-Glucose <=> Polyphosphate + alpha-D-Glucose 6-phosphate (R02189, EC 2.7.1.63). Catalysed by polyphosphate glucokinase: Daura_33670, Daura_39305.
2. alpha-D-Glucose 6-phosphate <=> D-Fructose 6-phosphate. Reaction R13199 (pgi), as in step 9 of reaction sequence 1.
3. D-Fructose 6-phosphate => D-Fructose 1,6-bisphosphate. ATP + D-Fructose 6-phosphate <=> ADP + D-Fructose 1,6-bisphosphate (R00756, EC 2.7.1.11). Catalysed by 6-phosphofructokinase 1: Daura_14395; ATP-dependent phosphofructokinase / diphosphate-dependent phosphofructokinase: Daura_42995.
4. D-Fructose 1,6-bisphosphate <=> Glycerone phosphate + D-Glyceraldehyde 3-phosphate (R01068, EC 4.1.2.13). Catalysed by fructose-bisphosphate aldolase, class II: Daura_48875, fbaA (Daura_51000).
5. Glycerone phosphate <=> D-Glyceraldehyde 3-phosphate. D-Glyceraldehyde 3-phosphate <=> Glycerone phosphate (R01015, EC 5.3.1.1). Catalysed by triosephosphate isomerase (TIM): tpiA (Daura_09500).
6. D-Glyceraldehyde 3-phosphate <=> 3-Phospho-D-glyceroyl phosphate. D-Glyceraldehyde 3-phosphate + Orthophosphate + NAD+ <=> 3-Phospho-D-glyceroyl phosphate + NADH + H+ (R01061, EC 1.2.1.12). Catalysed by glyceraldehyde 3-phosphate dehydrogenase (phosphorylating): gap (Daura_09490), gap (Daura_17815).
7. 3-Phospho-D-glyceroyl phosphate <=> 3-Phospho-D-glycerate. ATP + 3-Phospho-D-glycerate <=> ADP + 3-Phospho-D-glyceroyl phosphate (R01512, EC 2.7.2.3). Catalysed by phosphoglycerate kinase: Daura_09495.
8. 3-Phospho-D-glycerate <=> 2-Phospho-D-glycerate. 2-Phospho-D-glycerate <=> 3-Phospho-D-glycerate (R01518, EC 5.4.2.11). Catalysed by 2,3-bisphosphoglycerate-dependent phosphoglycerate mutase: Daura_03210.
9. 2-Phospho-D-glycerate <=> Phosphoenolpyruvate. 2-Phospho-D-glycerate <=> Phosphoenolpyruvate + H2O (R00658, EC 4.2.1.11). Catalysed by enolase 1/2/3: eno (Daura_47485).
10. Phosphoenolpyruvate => Pyruvate. ATP + Pyruvate <=> ADP + Phosphoenolpyruvate (R00200, EC 2.7.1.40). Catalysed by pyruvate kinase: pyk (Daura_09095).

Reaction sequence 3
1. Acetyl-CoA + Oxaloacetate <=> Citrate. Citrate + CoA <=> Acetyl-CoA + H2O + Oxaloacetate (R00351, EC 2.3.3.1). Catalysed by citrate synthase: Daura_10850, Daura_34720, Daura_49100.
2. Citrate => Isocitrate. Citrate <=> cis-Aconitate + H2O (R01325, EC 4.2.1.3). Catalysed by aconitate hydratase A / 2-methylisocitrate dehydratase: Daura_09785. Then: Isocitrate <=> cis-Aconitate + H2O (R01900, EC 4.2.1.3). Catalysed by aconitate hydratase A / 2-methylisocitrate dehydratase: Daura_09785. Alternatively: Citrate <=> Isocitrate (R01324, EC 4.2.1.3). Catalysed by aconitate hydratase A / 2-methylisocitrate dehydratase: Daura_09785.
3. Isocitrate => 2-Oxoglutarate. Isocitrate + NADP+ <=> Oxalosuccinate + NADPH + H+ (R01899, EC 1.1.1.42). Catalysed by isocitrate dehydrogenase: Daura_31585, Daura_47590. Then: Oxalosuccinate <=> 2-Oxoglutarate + CO2 (R00268, EC 1.1.1.42). Catalysed by isocitrate dehydrogenase: Daura_31585, Daura_47590. Alternatively: Isocitrate + NADP+ <=> 2-Oxoglutarate + CO2 + NADPH + H+ (R00267, EC 1.1.1.42). Catalysed by isocitrate dehydrogenase: Daura_31585, Daura_47590.
4. 2-Oxoglutarate + Enzyme N6-(lipoyl)lysine => [Dihydrolipoyllysine-residue succinyltransferase] S-succinyldihydrolipoyllysine. 2-Oxoglutarate + Thiamin diphosphate <=> 3-Carboxy-1-hydroxypropyl-ThPP + CO2 (R00621, EC 1.2.4.2). Catalysed by multifunctional 2-oxoglutarate metabolism enzyme: Daura_05350. Then: 3-Carboxy-1-hydroxypropyl-ThPP + Enzyme N6-(lipoyl)lysine <=> [Dihydrolipoyllysine-residue succinyltransferase] S-succinyldihydrolipoyllysine + Thiamin diphosphate (R03316, EC 1.2.4.2). Catalysed by multifunctional 2-oxoglutarate metabolism enzyme: Daura_05350. Alternatively: 2-Oxoglutarate + Enzyme N6-(lipoyl)lysine <=> [Dihydrolipoyllysine-residue succinyltransferase] S-succinyldihydrolipoyllysine + CO2 (R01700, EC 1.2.4.2). Catalysed by multifunctional 2-oxoglutarate metabolism enzyme: Daura_05350.
5. [Dihydrolipoyllysine-residue succinyltransferase] S-succinyldihydrolipoyllysine => Succinyl-CoA + Enzyme N6-(dihydrolipoyl)lysine. Succinyl-CoA + Enzyme N6-(dihydrolipoyl)lysine <=> CoA + [Dihydrolipoyllysine-residue succinyltransferase] S-succinyldihydrolipoyllysine (R02570, EC 2.3.1.61). Catalysed by 2-oxoglutarate dehydrogenase E2 component (dihydrolipoamide succinyltransferase): Daura_17670; multifunctional 2-oxoglutarate metabolism enzyme: Daura_05350.
6. Enzyme N6-(dihydrolipoyl)lysine => Enzyme N6-(lipoyl)lysine. Enzyme N6-(dihydrolipoyl)lysine + NAD+ <=> Enzyme N6-(lipoyl)lysine + NADH + H+ (R07618, EC 1.8.1.4). Catalysed by dihydrolipoyl dehydrogenase: lpdA (Daura_42905), lpdA (Daura_43315).
- Alternative to steps 4-5: 2-Oxoglutarate <=> Succinyl-CoA. 2 Reduced ferredoxin + Succinyl-CoA + CO2 + 2 H+ <=> 2 Oxidized ferredoxin + 2-Oxoglutarate + CoA (R01197, EC 1.2.7.11, 1.2.7.3). Catalysed by 2-oxoglutarate/2-oxoacid ferredoxin oxidoreductase subunit alpha: Daura_03460, Daura_27395; 2-oxoglutarate/2-oxoacid ferredoxin oxidoreductase subunit beta: Daura_03455, Daura_27390; 2-oxoglutarate ferredoxin oxidoreductase subunit delta: Daura_27380.
7. Succinyl-CoA <=> Succinate. ATP + Succinate + CoA <=> ADP + Orthophosphate + Succinyl-CoA (R00405, EC 6.2.1.5). Catalysed by succinyl-CoA synthetase alpha subunit: sucD (Daura_47630); succinyl-CoA synthetase beta subunit: sucC (Daura_47635).
8. Succinate <=> Fumarate. Quinone + Succinate <=> Hydroquinone + Fumarate (R02164, EC 1.3.5.1). Catalysed by succinate dehydrogenase flavoprotein subunit: Daura_04855, Daura_14160; succinate dehydrogenase iron-sulfur subunit: Daura_04850, Daura_14165; succinate dehydrogenase cytochrome b subunit: Daura_14155.
9. Fumarate <=> (S)-Malate. (S)-Malate <=> Fumarate + H2O (R01082, EC 4.2.1.2). Catalysed by fumarate hydratase, class I: Daura_01475; fumarate hydratase, class II: Daura_01520, fumC (Daura_28245).
10. (S)-Malate <=> Oxaloacetate. (S)-Malate + NAD+ <=> Oxaloacetate + NADH + H+ (R00342, EC 1.1.1.37). Catalysed by malate dehydrogenase: Daura_33715.

Reaction sequence 4
1. Glycine + Lipoylprotein <=> [Protein]-S8-aminomethyldihydrolipoyllysine + CO2 (R03425, EC 1.4.4.2). Catalysed by glycine cleavage system P protein (glycine dehydrogenase): gcvP (Daura_26795).
2. [Protein]-S8-aminomethyldihydrolipoyllysine + Tetrahydrofolate <=> Dihydrolipoylprotein + 5,10-Methylenetetrahydrofolate + Ammonia (R04125, EC 2.1.2.10). Catalysed by glycine cleavage system T protein (aminomethyltransferase): gcvT (Daura_43300).
3. Dihydrolipoylprotein => Lipoylprotein. Dihydrolipoylprotein + NAD+ <=> Lipoylprotein + NADH + H+ (R03815, EC 1.8.1.4). Catalysed by dihydrolipoyl dehydrogenase: lpdA.
4. From the substrate of step 2: Glycine + Tetrahydrofolate => Ammonia + 5,10-Methylenetetrahydrofolate. Glycine + Tetrahydrofolate + NAD+ <=> 5,10-Methylenetetrahydrofolate + Ammonia + CO2 + NADH + H+ (R01221, EC 1.4.1.27). Catalysed by glycine cleavage system P protein (glycine dehydrogenase): gcvP; dihydrolipoyl dehydrogenase: lpdA; glycine cleavage system T protein (aminomethyltransferase): gcvT; glycine cleavage system H protein: gcvH (Daura_35865).

Reaction sequence 5
1. Acetyl-CoA <=> Acetyl phosphate. Acetyl-CoA + Orthophosphate <=> CoA + Acetyl phosphate (R00230, EC 2.3.1.8). Catalysed by phosphate acetyltransferase: pta (Daura_12010).
2. Acetyl phosphate <=> Acetate. ATP + Acetate <=> ADP + Acetyl phosphate (R00315, EC 2.7.2.1). Catalysed by acetate kinase: Daura_12015.

Reaction sequence 6 (genes listed for only part of it)
1. CO2 + D-Ribulose 1,5-bisphosphate => 3-Phospho-D-glycerate. Reaction R00024. No gene is listed for this step.
2. 3-Phospho-D-glycerate <=> 3-Phospho-D-glyceroyl phosphate. Reaction R01512 (Daura_09495), as in step 7 of reaction sequence 2.
3. 3-Phospho-D-glyceroyl phosphate <=> D-Glyceraldehyde 3-phosphate. Reaction R01061 (gap), as in step 6 of reaction sequence 2.
4. D-Glyceraldehyde 3-phosphate <=> Glycerone phosphate. Reaction R01015 (tpiA), as in step 5 of reaction sequence 2.
5. D-Glyceraldehyde 3-phosphate + Glycerone phosphate <=> D-Fructose 1,6-bisphosphate. Reaction R01068 (Daura_48875, fbaA), as in step 4 of reaction sequence 2.
6. D-Fructose 1,6-bisphosphate => D-Fructose 6-phosphate. D-Fructose 1,6-bisphosphate + H2O <=> D-Fructose 6-phosphate + Orthophosphate (R00762, EC 3.1.3.11). Catalysed by fructose-1,6-bisphosphatase II: glpX (Daura_04715).
7. D-Fructose 6-phosphate + D-Glyceraldehyde 3-phosphate <=> D-Erythrose 4-phosphate + D-Xylulose 5-phosphate. Reaction R01067 (Daura_09545, Daura_16030), as in step 8 of reaction sequence 1.
8. D-Erythrose 4-phosphate + Glycerone phosphate => Sedoheptulose 1,7-bisphosphate. Sedoheptulose 1,7-bisphosphate <=> Glycerone phosphate + D-Erythrose 4-phosphate (R01829, EC 4.1.2.13). Catalysed by fructose-bisphosphate aldolase, class II: Daura_48875, fbaA.
9. From the product of step 7: D-Erythrose 4-phosphate + D-Fructose 6-phosphate <=> Sedoheptulose 7-phosphate + D-Glyceraldehyde 3-phosphate. Reaction R08575 (tal), as in step 7 of reaction sequence 1.
10. From the product of step 8: Sedoheptulose 1,7-bisphosphate => Sedoheptulose 7-phosphate. Reaction R01845. No gene is listed for this step.
11. Sedoheptulose 7-phosphate + D-Glyceraldehyde 3-phosphate <=> D-Ribose 5-phosphate + D-Xylulose 5-phosphate. Reaction R01641 (Daura_09545, Daura_16030), as in step 6 of reaction sequence 1.
12. D-Ribose 5-phosphate <=> D-Ribulose 5-phosphate. Reaction R01056 (Daura_12725, Daura_45995), as in step 5 of reaction sequence 1.
13. From the product of step 11: D-Xylulose 5-phosphate <=> D-Ribulose 5-phosphate. Reaction R01529 (rpe), as in step 4 of reaction sequence 1.
14. D-Ribulose 5-phosphate => D-Ribulose 1,5-bisphosphate. Reaction R01523. No gene is listed for this step.

Reaction sequence 7 (genes listed for only part of it)
1. Acetyl-CoA <=> Pyruvate. 2 Reduced ferredoxin + Acetyl-CoA + CO2 + 2 H+ <=> 2 Oxidized ferredoxin + Pyruvate + CoA (R01196, EC 1.2.7.11). Catalysed by 2-oxoglutarate/2-oxoacid ferredoxin oxidoreductase subunit alpha: Daura_03460, Daura_27395; 2-oxoglutarate/2-oxoacid ferredoxin oxidoreductase subunit beta: Daura_03455, Daura_27390.
2. Pyruvate => Phosphoenolpyruvate. ATP + Pyruvate + Orthophosphate <=> AMP + Phosphoenolpyruvate + Diphosphate (R00206, EC 2.7.9.1). Catalysed by pyruvate, orthophosphate dikinase: ppdK (Daura_18210), ppdK (Daura_44560).
3. Phosphoenolpyruvate => Oxaloacetate. Orthophosphate + Oxaloacetate <=> H2O + Phosphoenolpyruvate + CO2 (R00345, EC 4.1.1.31). Catalysed by phosphoenolpyruvate carboxylase: ppc (Daura_47560).
- Alternative to steps 2-3: Pyruvate => Oxaloacetate. ATP + Pyruvate + HCO3- <=> ADP + Orthophosphate + Oxaloacetate (R00344, EC 6.4.1.1). Catalysed by pyruvate carboxylase subunit A: Daura_00165.
4. Oxaloacetate <=> (S)-Malate. Reaction R00342 (Daura_33715), as in step 10 of reaction sequence 3.
5. (S)-Malate <=> Fumarate. Reaction R01082 (Daura_01475, Daura_01520, fumC), as in step 9 of reaction sequence 3.
6. Fumarate <=> Succinate. Reaction R02164 (Daura_04855, Daura_14160, Daura_04850, Daura_14165, Daura_14155), as in step 8 of reaction sequence 3.
7. Succinate <=> Succinyl-CoA. Reaction R00405 (sucD, sucC), as in step 7 of reaction sequence 3.
8. Succinyl-CoA <=> 2-Oxoglutarate. Reaction R01197 (Daura_03460, Daura_27395, Daura_03455, Daura_27390, Daura_27380), as in the alternative to steps 4-5 of reaction sequence 3.
9. 2-Oxoglutarate <=> Isocitrate. Reaction R00267 (Daura_31585, Daura_47590), as in step 3 of reaction sequence 3.
10. Isocitrate => cis-Aconitate. Reaction R01900 (Daura_09785), as in step 2 of reaction sequence 3.
11. cis-Aconitate => Citrate. Reaction R01325 (Daura_09785), as in step 2 of reaction sequence 3.
12. Citrate => (3S)-Citryl-CoA. Reaction R01322. No gene is listed for this step.
13. (3S)-Citryl-CoA => Oxaloacetate + Acetyl-CoA. Reaction R00354. No gene is listed for this step.

Reaction sequence 8 (genes listed for only part of it)
1. D-Gluconic acid => 2-Dehydro-3-deoxy-D-gluconate. Reaction R01538. No gene is listed for this step.
2. 2-Dehydro-3-deoxy-D-gluconate => 2-Dehydro-3-deoxy-6-phospho-D-gluconate. ATP + 2-Dehydro-3-deoxy-D-gluconate <=> ADP + 2-Dehydro-3-deoxy-6-phospho-D-gluconate (R01541, EC 2.7.1.45). Catalysed by 2-dehydro-3-deoxygluconokinase: Daura_22810, Daura_38115.
3. 2-Dehydro-3-deoxy-6-phospho-D-gluconate <=> D-Glyceraldehyde 3-phosphate + Pyruvate (R05605, EC 4.1.2.14). Catalysed by 2-dehydro-3-deoxyphosphogluconate aldolase / (4S)-4-hydroxy-2-oxoglutarate aldolase: Daura_22805, eda (Daura_38120).
4. D-Glyceraldehyde 3-phosphate <=> 3-Phospho-D-glyceroyl phosphate. Reaction R01061 (gap), as in step 6 of reaction sequence 2.
5. 3-Phospho-D-glyceroyl phosphate <=> 3-Phospho-D-glycerate. Reaction R01512 (Daura_09495), as in step 7 of reaction sequence 2.

Reaction sequence 9
1. Propanoyl-CoA => (S)-Methylmalonyl-CoA. ATP + Propanoyl-CoA + HCO3- <=> ADP + Orthophosphate + (S)-Methylmalonyl-CoA (R01859, EC 6.4.1.3). Catalysed by acetyl-CoA/propionyl-CoA/long-chain acyl-CoA carboxylase, biotin carboxylase, biotin carboxyl carrier protein: Daura_04570; propionyl-CoA/long-chain acyl-CoA carboxylase carboxyl transferase subunit: Daura_04625.
2. (S)-Methylmalonyl-CoA => (R)-Methylmalonyl-CoA. (R)-Methylmalonyl-CoA <=> (S)-Methylmalonyl-CoA (R02765, EC 5.1.99.1). Catalysed by methylmalonyl-CoA/ethylmalonyl-CoA epimerase: mce (Daura_06960), mce (Daura_21160).
3. (R)-Methylmalonyl-CoA <=> Succinyl-CoA (R00833, EC 5.4.99.2). Catalysed by methylmalonyl-CoA mutase: scpA (Daura_12285), Daura_12290, scpA (Daura_21150), Daura_21155.

Reaction sequence 10 (genes listed for only part of it)
1. 3-Phospho-D-glycerate => 3-Phosphonooxypyruvate. 3-Phospho-D-glycerate + NAD+ <=> 3-Phosphonooxypyruvate + NADH + H+ (R01513, EC 1.1.1.95). Catalysed by D-3-phosphoglycerate dehydrogenase / 2-oxoglutarate reductase: serA (Daura_07280), serA (Daura_35660).
2. 3-Phosphonooxypyruvate => O-Phospho-L-serine. O-Phospho-L-serine + 2-Oxoglutarate <=> 3-Phosphonooxypyruvate + L-Glutamate (R04173, EC 2.6.1.52). Catalysed by phosphoserine aminotransferase: Daura_49105.
3. O-Phospho-L-serine => L-Serine. Reaction R00582. No gene is listed for this step.

Further reactions
- Acetyl-CoA => Malonyl-CoA. ATP + Acetyl-CoA + HCO3- <=> ADP + Orthophosphate + Malonyl-CoA (R00742, EC 6.4.1.2). Catalysed by acetyl-CoA carboxylase, biotin carboxylase subunit: Daura_28625, Daura_37905; acetyl-CoA carboxylase biotin carboxyl carrier protein: Daura_05220, Daura_28630; acetyl-CoA/propionyl-CoA/long-chain acyl-CoA carboxylase, biotin carboxylase, biotin carboxyl carrier protein: Daura_04570.
- 3-Hydroxypropionyl-CoA => Propenoyl-CoA. 3-Hydroxypropionyl-CoA <=> Propenoyl-CoA + H2O (R03045, EC 4.2.1.17). Catalysed by 3-hydroxyacyl-CoA dehydrogenase / enoyl-CoA hydratase / 3-hydroxybutyryl-CoA epimerase: Daura_26530, Daura_27630.
- Crotonoyl-CoA <=> (S)-3-Hydroxybutanoyl-CoA. (S)-3-Hydroxybutanoyl-CoA <=> Crotonoyl-CoA + H2O (R03026, EC 4.2.1.17). Catalysed by 3-hydroxyacyl-CoA dehydrogenase / enoyl-CoA hydratase / 3-hydroxybutyryl-CoA epimerase: Daura_26530, Daura_27630.
- (S)-3-Hydroxybutanoyl-CoA <=> Acetoacetyl-CoA. (S)-3-Hydroxybutanoyl-CoA + NAD+ <=> Acetoacetyl-CoA + NADH + H+ (R01975, EC 1.1.1.35). Catalysed by 3-hydroxyacyl-CoA dehydrogenase / enoyl-CoA hydratase / 3-hydroxybutyryl-CoA epimerase: Daura_26530, Daura_27630.
- Acetoacetyl-CoA <=> Acetyl-CoA. 2 Acetyl-CoA <=> CoA + Acetoacetyl-CoA (R00238, EC 2.3.1.9). Catalysed by acetyl-CoA C-acetyltransferase: Daura_06965, Daura_19980, Daura_26525, Daura_27550, Daura_27625, Daura_47365, Daura_49855.
- (2S)-Ethylmalonyl-CoA <=> (2R)-Ethylmalonyl-CoA (R09979, EC 5.1.99.1). Catalysed by methylmalonyl-CoA/ethylmalonyl-CoA epimerase: mce.
- (2R)-Ethylmalonyl-CoA <=> (2S)-Methylsuccinyl-CoA (R09292, EC 5.4.99.63). Catalysed by ethylmalonyl-CoA mutase: Daura_06785.
- Hydrogen peroxide => Oxygen. 2 Hydrogen peroxide <=> Oxygen + 2 H2O (R00009, EC 1.11.1.6). Catalysed by catalase: Daura_09850, Daura_24925.
- Glycine => L-Serine. 5,10-Methylenetetrahydrofolate + Glycine + H2O <=> Tetrahydrofolate + L-Serine (R00945, EC 2.1.2.1). Catalysed by glycine hydroxymethyltransferase: Daura_06680, Daura_07245, Daura_41510.
- (S)-Malate <=> Pyruvate. (S)-Malate + NAD+ <=> Pyruvate + CO2 + NADH + H+ (R00214, EC 1.1.1.38). Catalysed by malate dehydrogenase (oxaloacetate-decarboxylating): Daura_05315, Daura_08385, Daura_28250.
- Acetate => Acetyl-CoA. ATP + Acetate + CoA <=> AMP + Diphosphate + Acetyl-CoA (R00235, EC 6.2.1.1). Catalysed by acetyl-CoA synthetase: acs (Daura_01125), Daura_17930, acsA (Daura_21485).
- 10-Formyltetrahydrofolate => 5,10-Methenyltetrahydrofolate. 5,10-Methenyltetrahydrofolate + H2O <=> 10-Formyltetrahydrofolate + H+ (R01655, EC 3.5.4.9). Catalysed by methylenetetrahydrofolate dehydrogenase (NADP+) / methenyltetrahydrofolate cyclohydrolase: Daura_47600, Daura_51440.
- 5,10-Methenyltetrahydrofolate => 5,10-Methylenetetrahydrofolate. 5,10-Methylenetetrahydrofolate + NADP+ <=> 5,10-Methenyltetrahydrofolate + NADPH (R01220, EC 1.5.1.5). Catalysed by methylenetetrahydrofolate dehydrogenase (NADP+) / methenyltetrahydrofolate cyclohydrolase: Daura_47600, Daura_51440.
- 5,10-Methylenetetrahydrofolate => 5-Methyltetrahydrofolate. 5-Methyltetrahydrofolate + NAD+ <=> 5,10-Methylenetetrahydrofolate + NADH + H+ (R07168, EC 1.5.1.54). Catalysed by methylenetetrahydrofolate reductase (NADH): metF (Daura_42855).
- 3-Oxopropanoate => Acetyl-CoA. 3-Oxopropanoate + CoA + NAD+ <=> Acetyl-CoA + CO2 + NADH + H+ (R00705, EC 1.2.1.18, 1.2.1.27). Catalysed by malonate-semialdehyde dehydrogenase (acetylating) / methylmalonate-semialdehyde dehydrogenase: Daura_12035.
- 3-Oxopropanoate => Acetyl-CoA. 3-Oxopropanoate + CoA + NADP+ <=> Acetyl-CoA + CO2 + NADPH + H+ (R00706, EC 1.2.1.18). Catalysed by malonate-semialdehyde dehydrogenase (acetylating) / methylmalonate-semialdehyde dehydrogenase: Daura_12035.
- D-Ribose 5-phosphate <=> 5-Phospho-alpha-D-ribose 1-diphosphate. ATP + D-Ribose 5-phosphate <=> AMP + 5-Phospho-alpha-D-ribose 1-diphosphate (R01049, EC 2.7.6.1). Catalysed by ribose-phosphate pyrophosphokinase: Daura_04270, Daura_33835.
- (Z)-But-2-ene-1,2,3-tricarboxylate <=> (2S,3R)-3-Hydroxybutane-1,2,3-tricarboxylate. (2S,3R)-3-Hydroxybutane-1,2,3-tricarboxylate <=> (Z)-But-2-ene-1,2,3-tricarboxylate + H2O (R04425, EC 4.2.1.99). Catalysed by aconitate hydratase A / 2-methylisocitrate dehydratase: Daura_09785.
- (S)-Malate <=> Acetyl-CoA + Glyoxylate. (S)-Malate + CoA <=> Acetyl-CoA + H2O + Glyoxylate (R00472, EC 2.3.3.9). Catalysed by malate synthase: aceB (Daura_11185).
- Pyruvate => Acetyl-CoA. Pyruvate + CoA + NAD+ <=> Acetyl-CoA + CO2 + NADH + H+ (R00209, EC 1.2.1.104). Catalysed by pyruvate dehydrogenase E1 component subunit alpha: pdhA (Daura_21480); pyruvate dehydrogenase E1 component subunit beta: Daura_21475; pyruvate dehydrogenase E1 component: aceE (Daura_43615); dihydrolipoyl dehydrogenase: lpdA; pyruvate dehydrogenase E2 component (dihydrolipoyllysine-residue acetyltransferase): sucB (Daura_43320).
- Crotonoyl-CoA => Butanoyl-CoA. Butanoyl-CoA + NAD+ <=> Crotonoyl-CoA + NADH + H+ (R01171, EC 1.3.1.44). Catalysed by enoyl-[acyl-carrier protein] reductase / trans-2-enoyl-CoA reductase (NAD+): Daura_17145.
- Crotonoyl-CoA => Butanoyl-CoA. Butanoyl-CoA + NADP+ <=> Crotonoyl-CoA + NADPH + H+ (R09738, EC 1.3.1.86). Catalysed by crotonyl-CoA reductase: ccrA (Daura_06955).
- (S)-3-Hydroxybutanoyl-CoA <=> Acetoacetyl-CoA. (S)-3-Hydroxybutanoyl-CoA + NADP+ <=> Acetoacetyl-CoA + NADPH + H+ (R01976, EC 1.1.1.157). Catalysed by 3-hydroxybutyryl-CoA dehydrogenase: Daura_06765, Daura_06845.
- 2-Oxoglutarate => Succinyl-CoA. 2-Oxoglutarate + CoA + NAD+ <=> Succinyl-CoA + CO2 + NADH + H+ (R08549, EC 1.2.1.105). Catalysed by dihydrolipoyl dehydrogenase: lpdA; 2-oxoglutarate dehydrogenase E2 component (dihydrolipoamide succinyltransferase): Daura_17670; multifunctional 2-oxoglutarate metabolism enzyme: Daura_05350.
- alpha-D-Glucose 6-phosphate <=> beta-D-Fructose 6-phosphate (R02740, EC 5.3.1.9). Catalysed by glucose-6-phosphate isomerase: pgi.
- L-Serine => Ammonia + Pyruvate. L-Serine <=> Pyruvate + Ammonia (R00220, EC 4.3.1.17, 4.3.1.19). Catalysed by L-serine dehydratase: Daura_39395; threonine dehydratase: Daura_10550, Daura_37125, Daura_47250, Daura_49935.
- Formate => CO2. Formate + NAD+ <=> H+ + CO2 + NADH (R00519, EC 1.17.1.9). Catalysed by formate dehydrogenase major subunit: Daura_22085, Daura_32330; formate dehydrogenase iron-sulfur subunit: Daura_22090, Daura_32325.
- D-Gluconic acid => 6-Phospho-D-gluconate. ATP + D-Gluconic acid <=> ADP + 6-Phospho-D-gluconate (R01737, EC 2.7.1.12). Catalysed by gluconokinase: Daura_11230.
- Formaldehyde => Formate. S-(Hydroxymethyl)glutathione + NAD+ <=> S-Formylglutathione + NADH + H+ (R06983, EC 1.1.1.284). Catalysed by S-(hydroxymethyl)glutathione dehydrogenase / alcohol dehydrogenase: Daura_41420.
- D-Glucono-1,5-lactone => D-Gluconic acid. D-Glucono-1,5-lactone + H2O <=> D-Gluconic acid (R01519, EC 3.1.1.17). Catalysed by gluconolactonase: Daura_30165.

Other genes on the map
- Daura_34855: isocitrate lyase/PEP mutase family protein [K03417; EC 4.1.3.30]
- Daura_21900: glucose 1-dehydrogenase [K22969; EC 1.1.1.47]

The pathway described above: Carbon metabolism - Dactylosporangium aurantiacum
KEGG pathway daur01200
Class: Pathway map

Modules complete in this genome
- Citrate cycle, first carbon oxidation, oxaloacetate => 2-oxoglutarate (M00010)
- Citrate cycle, second carbon oxidation, 2-oxoglutarate => oxaloacetate (M00011)
- Glycolysis, core module involving three-carbon compounds (M00002)
- Pentose phosphate pathway (Pentose phosphate cycle) (M00004)
- PRPP biosynthesis, ribose-5P => PRPP (M00005)
- Pentose phosphate pathway, oxidative phase, glucose-6P => ribulose-5P (M00006)
- Glycolysis (Embden-Meyerhof pathway), glucose => pyruvate (M00001)
- Pentose phosphate pathway, non-oxidative phase, fructose-6P => ribose-5P (M00007)
- Citrate cycle (TCA cycle, Krebs cycle) (M00009)
- Glycine cleavage system (M00621)
- Phosphate acetyltransferase-acetate kinase pathway, acetyl-CoA => acetate (M00579)
- CAM (Crassulacean acid metabolism), dark (M00168)
- Pyruvate oxidation, pyruvate => acetyl-CoA (M00307)
